SRR9206021.asm1 (Gibbons-Lab/2021_microbiome_course_data): Fatty Acid Metabolism
Organism: an organism or community that the file does not name
39 reactions and 12 genes.
The model file names no subsystems; reactions are grouped by the subsystem or pathway that their identifiers have in BiGG, VMH, KEGG or MetaCyc, so a group may be only a fragment of its pathway.

1. 3 hydroxyacyl CoA dehydratase  3 hydroxy  4Z  decenyl CoA
   3 Hydroxy 4Z decenoyl CoA <=> 2 trans 4 cis decadienoyl CoA + H2O  (cytosol)
   Genes: k141_91_24

2. Linoleoyl-CoA hydrolase (18:2(9Z,12Z)), EC 3.1.2.2
   H2O + Linoleic coenzyme A => CoA + H+ + Linoleic acid (all cis C18:2) n-6  (cytosol)

3. Fatty acid  CoA ligase  tetradecenoate, EC 6.2.1.3
   ATP + CoA + Tetradecenoate (n-C14:1) => AMP + Diphosphate + Tetradecenoyl-CoA (n-C14:1CoA)  (cytosol)
   Genes: k141_125_119 or k141_162_70 or k141_37_193 or k141_83_21 or k141_83_77

4. Fatty acid  CoA ligase  hexanoate
   ATP + CoA + Hexanoate (n-C6:0) => AMP + Hexanoyl-CoA (n-C6:0CoA) + Diphosphate  (cytosol)
   Genes: k141_83_21

5. Fatty acid  CoA ligase  heptanoate transport via vectoral Co A coupling
   ATP [cytosol] + CoA [cytosol] + H+ [periplasm] + Heptanoate [periplasm] => AMP [cytosol] + H+ [cytosol] + Heptanoyl-COA [cytosol] + Diphosphate [cytosol]
   Genes: k141_127_193 or k141_83_21

6. Acyl CoA dehydrogenase  heptanoyl CoA
   FAD + Heptanoyl-COA + 2 H+ <=> FADH2 + Hep 2 enoyl CoA  (cytosol)

7. Fatty acid CoA thioesterase  heptanoate
   H2O + Heptanoyl-COA => CoA + H+ + Heptanoate  (cytosol)

8. Acyl-CoA synthetase (7:0)
   ATP + CoA + Heptanoate => AMP + Heptanoyl-COA + Diphosphate  (cytosol)
   Genes: k141_125_119 or k141_83_21

9. Fatty acid  CoA ligase  Phenyl decanoate transport via vectoral Co A coupling
   ATP [cytosol] + CoA [cytosol] + H+ [periplasm] + 10 Phenyldecanoic acid [periplasm] => AMP [cytosol] + H+ [cytosol] + Phenyl Decanoyl CoA Phe C100CoA [cytosol] + Diphosphate [cytosol]
   Genes: k141_127_193 or k141_83_21

10. Acyl CoA dehydrogenase  Phenyldecanoyl CoA
   FAD + Phenyl Decanoyl CoA Phe C100CoA + 2 H+ <=> FADH2 + Phenyl deca 2 enoyl CoA  (cytosol)
   Genes: k141_126_46

11. Fatty acid  CoA ligase  Phenyl pentanoate transport via vectoral Co A coupling
   ATP [cytosol] + CoA [cytosol] + H+ [periplasm] + 5 phenylvaleric acid [periplasm] => AMP [cytosol] + H+ [cytosol] + Diphosphate [cytosol] + Phenyl Pentanoyl CoA Phe C50CoA [cytosol]
   Genes: k141_127_193 or k141_83_21

12. Acyl CoA dehydrogenase  Phenylpentanoyl CoA
   FAD + Phenyl Pentanoyl CoA Phe C50CoA + 2 H+ <=> FADH2 + Phenyl pent 2 enoyl CoA  (cytosol)
   Genes: k141_126_46

13. Fatty acid  CoA ligase  Phenyl hexanoate transport via vectoral Co A coupling
   ATP [cytosol] + CoA [cytosol] + H+ [periplasm] + 6 Phenylhexanoic acid [periplasm] => AMP [cytosol] + H+ [cytosol] + Phenyl Hexanoyl CoA Phe C160CoA [cytosol] + Diphosphate [cytosol]
   Genes: k141_127_193 or k141_83_21

14. Acyl CoA dehydrogenase  Phenylhexanoyl CoA
   FAD + Phenyl Hexanoyl CoA Phe C160CoA + 2 H+ <=> FADH2 + Phenyl hexa 2 enoyl CoA  (cytosol)
   Genes: k141_126_46

15. Fatty acid  CoA ligase  Phenyl heptanoate transport via vectoral Co A coupling
   ATP [cytosol] + CoA [cytosol] + H+ [periplasm] + 7 Phenylheptanoic acid [periplasm] => AMP [cytosol] + H+ [cytosol] + Phenyl Heptanoyl CoA Phe C70CoA [cytosol] + Diphosphate [cytosol]
   Genes: k141_127_193 or k141_83_21

16. Acyl CoA dehydrogenase  Phenylheptanoyl CoA
   FAD + Phenyl Heptanoyl CoA Phe C70CoA + 2 H+ <=> FADH2 + Phenyl hepta 2 enoyl CoA  (cytosol)
   Genes: k141_126_46

17. Fatty acid  CoA ligase  Phenyl octanoate transport via vectoral Co A coupling
   ATP [cytosol] + CoA [cytosol] + H+ [periplasm] + 8 Phenyloctanoic acid [periplasm] => AMP [cytosol] + H+ [cytosol] + Phenyl Octanoyl CoA Phe C80CoA [cytosol] + Diphosphate [cytosol]
   Genes: k141_127_193 or k141_83_21

18. Acyl CoA dehydrogenase  Phenyloctanoyl CoA
   FAD + Phenyl Octanoyl CoA Phe C80CoA + 2 H+ <=> FADH2 + Phenyl octa 2 enoyl CoA  (cytosol)
   Genes: k141_126_46

19. Fatty acid  CoA ligase  Phenyl nonanoate transport via vectoral Co A coupling
   ATP [cytosol] + CoA [cytosol] + H+ [periplasm] + 9 Phenylnonanoic acid [periplasm] => AMP [cytosol] + H+ [cytosol] + Phenyl nonanoyl CoA Phe C90CoA [cytosol] + Diphosphate [cytosol]
   Genes: k141_127_193 or k141_83_21

20. Acyl CoA dehydrogenase  Phenylnonanoyl CoA
   FAD + Phenyl nonanoyl CoA Phe C90CoA + 2 H+ <=> FADH2 + Phenyl nona 2 enoyl CoA  (cytosol)
   Genes: k141_126_46

21. 3 hydroxyacyl CoA dehydrogenase  3 oxo  4Z  decenyl CoA
   3 Hydroxy 4Z decenoyl CoA + NAD+ => 3 oxo 4Z decenoyl CoA + H+ + NADH  (cytosol)

22. Palmitoyl Coenzyme A Hydrolase
   H2O + Vaccenyl coenzyme A => CoA + H+ + Vaccenic acid  (cytosol)

23. Malonyl-CoA Decarboxylase cytoplasmic, EC 4.1.1.9
   H+ + Malonyl CoA => Acetyl-CoA + CO2  (cytosol)
   Genes: k141_101_28 and k141_157_5

24. Fatty acid synthase  n C80   lumped reaction, EC 2.3.1.85
   Acetyl-CoA + 8 H+ + 3 Malonyl CoA + 6 NADPH => 3 CO2 + 4 CoA + 2 H2O + 6 NADP+ + Octanoate (n-C8:0)  (cytosol)
   Genes: k141_127_220

25. Fatty acid synthase  n C100, EC 2.3.1.85
   3 H+ + Malonyl CoA + 2 NADPH + Octanoate (n-C8:0) => CO2 + CoA + Decanoate (n-C10:0) + H2O + 2 NADP+  (cytosol)
   Genes: k141_127_220

26. Fatty acid synthase  n C120, EC 2.3.1.85
   Decanoate (n-C10:0) + 3 H+ + Malonyl CoA + 2 NADPH => CO2 + CoA + Dodecanoate (n-C12:0) + H2O + 2 NADP+  (cytosol)
   Genes: k141_127_220

27. Fatty acid synthase  n C140, EC 2.3.1.85
   Dodecanoate (n-C12:0) + 3 H+ + Malonyl CoA + 2 NADPH => CO2 + CoA + H2O + 2 NADP+ + Tetradecanoate (n-C14:0)  (cytosol)
   Genes: k141_127_220 or k141_26_5

28. Fatty acid synthase  n C160, EC 2.3.1.85
   3 H+ + Malonyl CoA + 2 NADPH + Tetradecanoate (n-C14:0) => CO2 + CoA + H2O + Hexadecanoate (n-C16:0) + 2 NADP+  (cytosol)
   Genes: k141_127_220

29. Fatty acid synthase  n C180, EC 2.3.1.85
   3 H+ + Hexadecanoate (n-C16:0) + Malonyl CoA + 2 NADPH => CO2 + CoA + H2O + 2 NADP+ + Octadecanoate (n-C18:0)  (cytosol)
   Genes: k141_127_220

30. Fatty acid oxidation (octadecanoate)
   ATP + 9 CoA + 8 FAD + 8 H2O + 8 NAD+ + Octadecanoate (n-C18:0) => 9 Acetyl-CoA + AMP + 8 FADH2 + 8 H+ + 8 NADH + Diphosphate  (cytosol)

31. Fatty acid synthase  n C181
   4 H+ + Hexadecanoate (n-C16:0) + Malonyl CoA + 3 NADPH + O2 => CO2 + CoA + 3 H2O + 3 NADP+ + Octadecenoate (n-C18:1)  (cytosol)
   Genes: k141_127_220

32. Fatty acid synthase  n C161
   4 H+ + Malonyl CoA + 3 NADPH + O2 + Tetradecanoate (n-C14:0) => CO2 + CoA + 3 H2O + Hexadecenoate (n-C16:1) + 3 NADP+  (cytosol)
   Genes: k141_127_220

33. FAO11
   ATP + 8 CoA + 6 FAD + 7 H2O + Hexadecenoate (n-C16:1) + 7 NAD+ => 8 Acetyl-CoA + AMP + 6 FADH2 + 7 H+ + 7 NADH + Diphosphate  (cytosol)

34. Long-Chain-Fatty-Acid Coenzyme A Ligase
   ATP + CoA + Dodecanoate (n-C12:0) => AMP + Dodecanoyl-CoA (n-C12:0CoA) + Diphosphate  (cytosol)
   Genes: k141_125_119 or k141_37_193 or k141_83_21 or k141_83_77

35. PLIPA1E160, EC 3.1.1.32
   H2O + Phosphatidylethanolamine (dihexadecanoyl, n-C16:0) => 2-Acyl-sn-glycero-3-phosphoethanolamine (n-C16:0) + H+ + Hexadecanoate (n-C16:0)  (cytosol)

36. Fatty acid CoA thioesterase  pentanoate
   H2O + Pentanoyl-CoA => CoA + H+ + Pentanoate  (cytosol)

37. Fatty acid  CoA ligase  pentanoate
   ATP + CoA + Pentanoate => AMP + Diphosphate + Pentanoyl-CoA  (cytosol)
   Genes: k141_83_21

38. Fatty acid CoA thioesterase  nonanoate
   H2O + Nonanoyl CoA => CoA + H+ + Nonanoate  (cytosol)

39. Fatty acid  CoA ligase  nonanoic acid
   ATP + CoA + Nonanoate => AMP + Nonanoyl CoA + Diphosphate  (cytosol)
   Genes: k141_83_21

Genes: k141_126_46, k141_91_24, k141_125_119, k141_162_70, k141_37_193, k141_83_21, k141_83_77, k141_127_193, k141_127_220, k141_26_5, k141_101_28, k141_157_5